Cardiolipin Biosynthesis CL(20:5(5Z,8Z,11Z,14Z,17Z)/20:5(5Z,8Z,11Z,14Z,17Z)/14:0/20:4(5Z,8Z,11Z,14Z)) (SMP0337980)

Organism: Mus musculus
Category: Metabolite Pathway / Metabolic

Summary:
Cardiolipin (CL) is an important component of the inner mitochondrial membrane where it constitutes about 20% of the total lipid composition. It is essential for the optimal function of numerous enzymes that are involved in mitochondrial energy metabolism (Wikipedia). Cardiolipin biosynthesis occurs mainly in the mitochondria, but there also exists an alternative synthesis route for CDP-diacylglycerol that takes place in the endoplasmic reticulum. This second route may supplement this pathway. All membrane-localized enzymes are coloured dark green in the image. First, dihydroxyacetone phosphate (or glycerone phosphate) from glycolysis is used by the cytosolic enzyme glycerol-3-phosphate dehydrogenase [NAD(+)] to synthesize sn-glycerol 3-phosphate. Second, the mitochondrial outer membrane enzyme glycerol-3-phosphate acyltransferase esterifies an acyl-group to the sn-1 position of sn-glycerol 3-phosphate to form 1-acyl-sn-glycerol 3-phosphate (lysophosphatidic acid or LPA). Third, the enzyme 1-acyl-sn-glycerol-3-phosphate acyltransferase converts LPA into phosphatidic acid (PA or 1,2-diacyl-sn-glycerol 3-phosphate) by esterifying an acyl-group to the sn-2 position of the glycerol backbone. PA is then transferred to the inner mitochondrial membrane to continue cardiolipin synthesis. Fourth, magnesium-dependent phosphatidate cytidylyltransferase catalyzes the conversion of PA into CDP-diacylglycerol. Fifth, CDP-diacylglycerol--glycerol-3-phosphate 3-phosphatidyltransferase synthesizes phosphatidylglycerophosphate (PGP). Sixth, phosphatidylglycerophosphatase and protein-tyrosine phosphatase dephosphorylates PGP to form phosphatidylglycerol (PG). Last, cardiolipin synthase catalyzes the synthesis of cardiolipin by transferring a phosphatidyl group from a second CDP-diacylglycerol to PG. It requires a divalent metal cation cofactor.

References:
PMID 3027100, PMID 3755721, PMID 3015943, PMID 1721057, PMID 16682971, PMID 16141072